L-tyrosine degradation IV (to 4-methylphenol) in an organism or community that the file does not name
Subsystem of filtered-Reactions.tbl (DriesClose/Validation-PaRMMoSaHN), a genome-scale metabolic model of an organism or community that the file does not name. It holds 3 reactions and 3 genes.

reaction | equation | compartment | EC | gene rule | PMID
L-Tryptophan:2-oxoglutarate aminotransferase | 2-Oxoglutarate + L-Tryptophan <-> L-Glutamate + Indolepyruvate | cytosol | 2.6.1.1, 2.6.1.57, 2.6.1.27 | NOEMGP_12130 or NOEMGP_22015 | -
5-Hydroxy-L-tryptophan:2-oxoglutarate aminotransferase | 2-Oxoglutarate + 5-Hydroxy-L-tryptophan <-> L-Glutamate + 5-Hydroxyindolepyruvate | cytosol | 2.6.1.1, 2.6.1.57, 2.6.1.27 | NOEMGP_12130 or NOEMGP_22015 | -
4-hydroxyphenylacetate carboxy-lyase | H+ + 4-Hydroxyphenylacetate -> CO2 + p-Cresol | cytosol | 4.1.1.83 | NOEMGP_17325 | -